DNA replication - Pseudomonas sp. HN11
KEGG pathway pshn03030
Organism: Pseudomonas sp. HN11 (Prokaryotes > Bacteria > other Gammaproteobacteria > Pseudomonas)
Genes are placed on KEGG's reference pathway by orthology. The organism may not use every step.
Only part of this genome's gene assignments is listed here.
Class: Genetic Information Processing > Replication and repair

[Genes]
* polA (LVW35_00390): DNA polymerase I [K02335; EC 2.7.7.7]
* dnaE (LVW35_06220): DNA polymerase III subunit alpha [K02337; EC 2.7.7.7]
* dnaN (LVW35_00010): DNA polymerase III subunit beta [K02338; EC 2.7.7.7]
* dnaX (LVW35_21200): DNA polymerase III subunit gamma/tau [K02343; EC 2.7.7.7]
* rnhA (LVW35_11900): ribonuclease HI [K03469; EC 3.1.26.4]
* rnhB (LVW35_06215): ribonuclease HII [K03470; EC 3.1.26.4]
